# Naphthalene degradation - Elizabethkingia anophelis FMS-007
KEGG pathway emn00626
Organism: Elizabethkingia anophelis FMS-007 (Prokaryotes > Bacteria > Bacteroidota > Elizabethkingia)
The steps and any description are KEGG's general ones. This genome's genes are matched to them by orthology.
Class: Metabolism > Xenobiotics biodegradation and metabolism

## Reactions
1-Hydroxymethylnaphthalene => 1-Naphthaldehyde. 1-Hydroxymethylnaphthalene + NAD+ <=> 1-Naphthaldehyde + NADH + H+ (R06917, EC 1.1.1.1). Catalysed by alcohol dehydrogenase, propanol-preferring: M876_12785.
(2-Naphthyl)methanol => 2-Naphthaldehyde. (2-Naphthyl)methanol + NAD+ <=> 2-Naphthaldehyde + NADH + H+ (R06927, EC 1.1.1.1). Catalysed by alcohol dehydrogenase, propanol-preferring: M876_12785.
